One carbon pool by folate in Staphylococcus epidermidis (strain ATCC 12228)
Subsystem of Path2Models BMID000000141692, a genome-scale metabolic model of Staphylococcus epidermidis (strain ATCC 12228). It holds 28 reactions and 22 genes.
The model assigns no subsystems; reactions are grouped by the KEGG pathway of their KEGG reaction, so a group may be only a fragment of its pathway. Arrows are two-way because the pipeline did not curate directions.

reaction | equation | compartment | EC | gene rule | PMID
MNXR5095_i: 5,10-Methylenetetrahydrofolate:dUMP C-methyltransferase | (6R)-5,10-methylenetetrahydrofolate + dUMP ⇌ dTMP + dihydrofolate(2-) | intracellular | 2.1.1.45 | SE1120 or MetaCyc_GCDG_1126_MONOMER | -
MNXR14705_i: 5,6,7,8-tetrahydrofolate:NAD+ oxidoreductase | H(+) + NADH(2-) + dihydrofolate(2-) ⇌ (6S)-5,6,7,8-tetrahydrofolate + NAD(+) | intracellular | 1.5.1.3 | SE1119 | -
MNXR14999_i: dihydrofolate:NAD+ oxidoreductase | H(+) + NADH(2-) + folate ⇌ dihydrofolate(2-) + NAD(+) | intracellular | 1.5.1.3 | SE1119 | -
MNXR1561_i: 5,6,7,8-tetrahydrofolate:NADP+ oxidoreductase | H(+) + dihydrofolate(2-) + NADPH ⇌ NADP(+) + (6S)-5,6,7,8-tetrahydrofolate | intracellular | 1.5.1.3 | SE1119 or MetaCyc_GCDG_1125_MONOMER | -
MNXR2269_i: dihydrofolate:NADP+ oxidoreductase | H(+) + NADPH + folate ⇌ dihydrofolate(2-) + NADP(+) | intracellular | 1.5.1.3 | SE1119 | -
MNXR3642_i: 5,10-methylenetetrahydrofolate:NADP+ oxidoreductase | (6R)-5,10-methylenetetrahydrofolate + NADP(+) ⇌ (6R)-5,10-methenyltetrahydrofolate + NADPH | intracellular | 1.5.1.5 | SE0761 or MetaCyc_GCDG_766_MONOMER | -
MNXR15637_i: R04326 | H2O + N(1)-(5-phospho-D-ribosyl)glycinamide(1-) + (6R)-5,10-methenyltetrahydrofolate ⇌ 2 H(+) + N(2)-formyl-N(1)-(5-phospho-D-ribosyl)glycinamide(2-) + (6S)-5,6,7,8-tetrahydrofolate | intracellular | 2.1.2.2 | SE0770 | -
MNXR2551_i: 10-Formyltetrahydrofolate:5'-phosphoribosylglycinamide formyltransferase | H(+) + N(2)-formyl-N(1)-(5-phospho-D-ribosyl)glycinamide(2-) + (6S)-5,6,7,8-tetrahydrofolate ⇌ 10-formyltetrahydrofolate(2-) + N(1)-(5-phospho-D-ribosyl)glycinamide(1-) | intracellular | 2.1.2.2 | SE0770 or SE0771 or SE1408 or MetaCyc_GCDG_775_MONOMER | -
MNXR588_i: 10-Formyltetrahydrofolate:5'-phosphoribosyl-5-amino-4-imidazolecarboxamide formyltransferase | 10-formyltetrahydrofolate(2-) + 5-amino-1-(5-phospho-D-ribosyl)imidazole-4-carboxamide(2-) ⇌ 5-formamido-1-(5-phospho-D-ribosyl)imidazole-4-carboxamide(2-) + (6S)-5,6,7,8-tetrahydrofolate | intracellular | 2.1.2.3 | SE0771 or SE0770 or SE1408 or MetaCyc_GCDG_776_MONOMER | -
MNXR2619_i: 5,10-Methylenetetrahydrofolate:glycine hydroxymethyltransferase | (6R)-5,10-methylenetetrahydrofolate + H2O + glycine ⇌ L-serine + (6S)-5,6,7,8-tetrahydrofolate | intracellular | 2.1.2.1 | SE1710 or SE1222 or MetaCyc_GCDG_1760_MONOMER | -
MNXR55550_i: S-aminomethyldihydrolipoylprotein:(6S)-tetrahydrofolate aminomethyltransferase (ammonia-forming) | NH4(+) + dihydrolipoylprotein + (6R)-5,10-methylenetetrahydrofolate ⇌ (6S)-5,6,7,8-tetrahydrofolate + S(8)-aminomethyldihydrolipoylprotein | intracellular | 2.1.2.10 | SE1222 or SE1710 | -
MNXR55425_i: 10-Formyltetrahydrofolate:L-methionyl-tRNA N-formyltransferase | (6S)-5,6,7,8-tetrahydrofolate + N-formylmethionyl-tRNA(fMet) ⇌ 10-formyltetrahydrofolate(2-) + Met-tRNA(Met) | intracellular | 2.1.2.9 | SE0891 | -
MNXR3641_i: 5,10-Methenyltetrahydrofolate 5-hydrolase (decyclizing) | H2O + (6R)-5,10-methenyltetrahydrofolate ⇌ H(+) + 10-formyltetrahydrofolate(2-) | intracellular | 3.5.4.9, 6.3.4.3 | SE0761 or MetaCyc_GCDG_766_MONOMER | -
MNXR2319_i: Formate:tetrahydrofolate ligase (ADP-forming) | ATP + formate + (6S)-5,6,7,8-tetrahydrofolate ⇌ 10-formyltetrahydrofolate(2-) + ADP + phosphate | intracellular | 3.5.4.9, 6.3.4.3 | SE1408 or SE0770 or SE0771 or MetaCyc_GCDG_1414_MONOMER | -
MNXR2317_i: 10-Formyltetrahydrofolate amidohydrolase | H2O + 10-formyltetrahydrofolate(2-) ⇌ H(+) + formate + (6S)-5,6,7,8-tetrahydrofolate | intracellular | 3.5.1.10 | - | -
MNXR14706_i: 5,6,7,8-tetrahydrofolate:NAD+ oxidoreductase | 2 H(+) + 2 NADH(2-) + folate ⇌ (6S)-5,6,7,8-tetrahydrofolate + 2 NAD(+) | intracellular | 1.5.1.3 | SE1119 | -
MNXR3643_i: 5,10-methylenetetrahydrofolate:NAD+ oxidoreductase | (6R)-5,10-methylenetetrahydrofolate + NAD(+) ⇌ NADH(2-) + (6R)-5,10-methenyltetrahydrofolate | intracellular | 1.5.1.15, 1.5.1.5 | SE0761 or MetaCyc_GCDG_766_MONOMER | -
MNXR55443_i: 5-Formyltetrahydrofolate cyclo-ligase (ADP-forming) | H(+) + ATP + 5-Formyltetrahydrofolate ⇌ H(+) + (6R)-5,10-methenyltetrahydrofolate + ADP + phosphate | intracellular | 6.3.3.2 | SE1236 | -
MNXR55428_i: S-Aminomethyldihydrolipoylprotein:(6S)-tetrahydrofolate aminomethyltransferase (ammonia-forming) | H2O + (6R)-5,10-methenyltetrahydrofolate ⇌ H(+) + 5-Formyltetrahydrofolate | intracellular | 2.1.2.10 | SE1222 | -
MNXR2315_i: 5-Formiminotetrahydrofolate ammonia-lyase (cyclizing) | 2 H(+) + 5-formimidoyltetrahydrofolate(2-) ⇌ NH4(+) + (6R)-5,10-methenyltetrahydrofolate | intracellular | 4.3.1.4 | - | -
MNXR3644_i: 5-methyltetrahydrofolate:NAD+ oxidoreductase | H(+) + NADH(2-) + (6R)-5,10-methylenetetrahydrofolate ⇌ 5-methyltetrahydrofolate(2-) + NAD(+) | intracellular | 1.5.1.20 | MetaCyc_GCDG_2454_MONOMER | -
MNXR3495_i: 5-Methyltetrahydrofolate:L-homocysteine S-methyltransferase | L-methionine zwitterion + (6S)-5,6,7,8-tetrahydrofolate ⇌ homocysteine zwitterion + 5-methyltetrahydrofolate(2-) | intracellular | 2.1.1.13, 2.1.1.14 | SE2381 or SE2382 | -
MNXR8683_i: 5-methyltetrahydrofolate:ferredoxin oxidoreductase | 2 H(+) + 2 reduced ferredoxin + (6R)-5,10-methylenetetrahydrofolate ⇌ 2 oxidized ferredoxin + 5-methyltetrahydrofolate(2-) | intracellular | 1.5.7.1 | - | -
MNXR15078_i: Trimethylsulfonium:tetrahydrofolate N-methyltransferase | H(+) + 5-methyltetrahydrofolate(2-) + dimethyl sulfide ⇌ trimethylsulfonium + (6S)-5,6,7,8-tetrahydrofolate | intracellular | 2.1.1.19 | - | -
MNXR14707_i: 5,6,7,8-tetrahydrofolate:NADP+ oxidoreductase | 2 H(+) + 2 NADPH + folate ⇌ 2 NADP(+) + (6S)-5,6,7,8-tetrahydrofolate | intracellular | 1.5.1.3 | SE1119 | -
MNXR32839_i: 5-Formiminotetrahydrofolate:L-glutamate N-formiminotransferase | L-glutamate + 5-formimidoyltetrahydrofolate(2-) ⇌ N-formimidoyl-L-glutamate(1-) + (6S)-5,6,7,8-tetrahydrofolate | intracellular | 2.1.2.5, 4.3.1.4 | SE1907 | -
MNXR14750_i: 5,10-Methylenetetrahydrofolate:D-alanine 2-hydroxymethyltransferase | D-alanine zwitterion + (6R)-5,10-methylenetetrahydrofolate + H2O ⇌ 2-methylserine zwitterion + (6S)-5,6,7,8-tetrahydrofolate | intracellular | 2.1.2.7 | SE1222 or SE1710 | -
MNXR6198_i: 5-Formiminotetrahydrofolate:glycine N-formiminotransferase | glycine + 5-formimidoyltetrahydrofolate(2-) ⇌ N-formimidoylglycine zwitterion + (6S)-5,6,7,8-tetrahydrofolate | intracellular | 2.1.2.4 | MetaCyc_GCDG_2102_MONOMER | -